One subsystem of 1580.66 (emmamglass/ProbioticsAndWomensHealth), a genome-scale metabolic model of Levilactobacillus brevis: 3 reactions and 3 genes.
The model file names no subsystems; reactions are grouped by the subsystem or pathway that their identifiers have in BiGG, VMH, KEGG or MetaCyc, so a group may be only a fragment of its pathway.
Gene identifiers with a prefix, such as era:ERE_05920, appear to be sequence matches in KEGG and can belong to other species.

- 3-Deoxy-D-manno-octulosonate8-phosphate + H2O => KDO + Phosphate in the cytosol. 3-Deoxy-Manno-Octulosonate-8-Phosphatase (EC 3.1.3.45), encoded by era:ERE_05920.
- CTP + KDO => CMP-KDO + PPi + H+ in the cytosol. CTP:3-deoxy-D-manno-octulosonate cytidylyltransferase (EC 2.7.7.38), encoded by lyj:FKV23_08795.
- UDP-2,3-bis(3-hydroxytetradecanoyl)glucosamine + Lipid X <=> Lipid A disaccharide + UDP in the cytosol. Udp-2,3-Bis(3-Hydroxytetradecanoyl)Glucosamine:2,3-Bis-(3-Hydroxytetradecanoyl)-Alpha-D-Glucosaminyl-1-Phosphate 2,3-Bis(3-Hydroxytetradecanoyl)-Glucosaminyltransferase (EC 2.4.1.182), encoded by bacc:BRDCF_p905.

Subsystem: Lipopolysaccharide biosynthesis